# Sulfur relay system - Synechococcus sp. SynAce01
KEGG pathway syny04122
Organism: Synechococcus sp. SynAce01 (Prokaryotes > Bacteria > Cyanobacteriota > Synechococcus)
Derived from the reference map by orthology, which does not show that the pathway is active here.
Class: Genetic Information Processing > Folding, sorting and degradation

## Interactions and regulation (reference wiring, genes placed by orthology)
BM449_01830 [moaD]/BM449_06475 [moaD] binds BM449_08740 [moeZR].
BM449_01830 [moaD]/BM449_06475 [moaD] activates BM449_06480 [MOCS2B].
BM449_04585 [iscS]/BM449_12665 [iscS] activates BM449_08740 [moeZR].

## Genes
BM449_04585: IscS subfamily cysteine desulfurase [K04487; EC 2.8.1.7]
BM449_12665: cysteine desulfurase [K04487; EC 2.8.1.7]
BM449_11700: tRNA 2-thiouridine(34) synthase MnmA [K00566; EC 2.8.1.13]
BM449_06480: molybdenum cofactor biosynthesis protein MoaE [K03635; EC 2.8.1.12]
BM449_05985: cyclic pyranopterin phosphate synthase MoaA [K03639; EC 4.1.99.22]
BM449_01830: molybdopterin synthase sulfur carrier subunit [K03636]
BM449_06475: molybdopterin synthase sulfur carrier subunit [K03636]
BM449_08740: molybdenum cofactor biosynthesis protein MoeB [K21147; EC 2.7.7.80, 2.7.7.-, 2.8.1.11, 2.8.1.-]
BM449_06490: molybdenum cofactor biosynthesis protein C [K03637; EC 4.6.1.17]
BM449_04650: molybdenum cofactor biosynthesis protein B [K03638; EC 2.7.7.75]
BM449_11795: thiamine biosynthesis protein ThiS [K03154]
